One subsystem of UTI89 (PaulineGHG/aucomana), a genome-scale metabolic model of an organism or community that the file does not name: 9 reactions and 27 genes.

reaction | equation | compartment | EC | gene rule | PMID
fumarate hydratase class I, anaerobic | (S)-malate ⇌ H2O + fumarate | cytosol | - | (UTI89_C1799) or (UTI89_C4715) or (UTI89_C1800) | -
aromatic amino acid transport protein AroP | an electron-transfer quinone + succinate ⇌ an electron-transfer quinol + fumarate | cytosol | - | (UTI89_C4753) or (UTI89_C4754) or (UTI89_C0720) or (UTI89_C0719) or (UTI89_C4751) or (UTI89_C0120) or (UTI89_C0718) or (UTI89_C4752) or (UTI89_C0717) | -
hypothetical oxidoreductase YbiC | (S)-malate + NAD+ ⇌ oxaloacetate + NADH + H+ | cytosol | - | (UTI89_C3667) or (UTI89_C1697) or (UTI89_C0804) or (UTI89_C4117) or (UTI89_C2490) | -
putative citrate synthase | acetyl-CoA + H2O + oxaloacetate → citrate + CoA + H+ | cytosol | - | (UTI89_C0715) or (UTI89_C0364) or (UTI89_C0716) | -
aconitate hydratase 2 | citrate ⇌ cis-aconitate + H2O | cytosol | - | (UTI89_C0131) or (UTI89_C1547) or (UTI89_C0769) | -
cis-aconitate hydratase | cis-aconitate + H2O ⇌ D-threo-isocitrate | cytosol | - | (UTI89_C0131) or (UTI89_C1547) or (UTI89_C0769) | -
NADP Isocitrate dehydrogenase | D-threo-isocitrate + NADP+ ⇌ 2-oxoglutarate + CO2 + NADPH | cytosol | - | UTI89_C1266 and UTI89_C1342 | -
Menaquinone biosynthesis protein MenD | 2-oxoglutarate + H+ → succinate semialdehyde + CO2 | cytosol | - | UTI89_C2548 | -
Succinate-semialdehyde:NADP+ oxidoreductase | succinate semialdehyde + H2O + NADP+ → succinate + NADPH + 2 H+ | cytosol | - | UTI89_C3016 | -

Genes: UTI89_C0131, UTI89_C1547, UTI89_C0769, UTI89_C0715, UTI89_C0364, UTI89_C0716, UTI89_C1799, UTI89_C4715, UTI89_C1800, UTI89_C1266, UTI89_C1342, UTI89_C3667, UTI89_C1697, UTI89_C0804, UTI89_C4117, UTI89_C2490, UTI89_C4753, UTI89_C4754, UTI89_C0720, UTI89_C0719, UTI89_C4751, UTI89_C0120, UTI89_C0718, UTI89_C4752, UTI89_C0717, UTI89_C2548, UTI89_C3016

Subsystem: TCA cycle IV (2-oxoglutarate decarboxylase)